allWorkspace (diCenzo-GC/Tn-Core): Galactose metabolism
Organism: an organism or community that the file does not name
15 reactions and 22 genes.
The model file names no subsystems; reactions are grouped by the subsystem or pathway that their identifiers have in BiGG, VMH, KEGG or MetaCyc, so a group may be only a fragment of its pathway.

- NAD + Galactitol 1-phosphate <-> H+ + NADH + D-Tagatose 6-phosphate in the cytosol. Galactitol-1-phosphate:NAD oxidoreductase (EC 1.1.1.-, 1.1.1.251), encoded by smb20853. PROTEIN_ASSOCIATION:smb20853;KEGG_RID:R05571;PROTEIN_CLASS:1.1.1.251
- ATP + D-Tagatose 6-phosphate -> ADP + D-Tagatose 1,6-biphosphate in the cytosol. ATP:D-tagatose-6-phosphate 1-phosphotransferase (EC 2.7.1.11, 2.7.1.144, 2.7.1.56), encoded by smb21374. PROTEIN_ASSOCIATION:Smb21374
- D-Tagatose 1,6-biphosphate <-> Glycerone-phosphate + Glyceraldehyde3-phosphate in the cytosol. D-Tagatose 1,6-bisphosphate triosephosphate lyase (EC 4.1.2.40), encoded by smb21373. PROTEIN_ASSOCIATION:Smb21373
- 2-Dehydro-3-deoxy-D-galactonate 6-phosphate <-> Glyceraldehyde3-phosphate + Pyruvate in the cytosol. 2-Dehydro-3-deoxy-D-galactonate-6-phosphate (EC 4.1.2.21, 4.1.2.55), encoded by smc00882. PROTEIN_ASSOCIATION:smc00882;KEGG_RID:R01064;PROTEIN_CLASS:4.1.2.21
- UDP-glucose <-> UDP-galactose in the cytosol. UDPglucose 4-epimerase (EC 5.1.3.2), encoded by smb20942 or smc02252 or sma0715 or smc01324 or smc04145 or smc00430 or smb20459 or smb21060 or smb21228 or smc03963. PROTEIN_ASSOCIATION:(exoB or galE or sma0715 or smc01324 or smc04145 or smc00430 or smb20459 or smb21060 or smb21228 or sqdC);KEGG_RID:R00291;PROTEIN_CLASS:5.1.3.2
- H2O + Manninotriose -> Galactose + Melibiose in the cytosol. rxn03838 (EC 3.2.1.22), encoded by smb21648 or smb21643. PROTEIN_ASSOCIATION:(agaL1 or agaL2);KEGG_RID:R05549;PROTEIN_CLASS:3.2.1.22
- NADP + Galactose <-> H+ + NADPH + D-Galactono-1,4-lactone in the cytosol. D-Galactose:NADP+ 1-oxidoreductase (EC 1.1.1.120, 1.1.1.359, 1.1.1.360), encoded by smc00588 or smc00880. PROTEIN_ASSOCIATION:(gal or smc00880);PROTEIN_CLASS:1.1.1.48
- H2O + D-Galactono-1,4-lactone <-> H+ + D-Galactonate in the cytosol. D-Galactono-1,4-lactone lactonate (EC 3.1.1.25), encoded by smc00883. PROTEIN_ASSOCIATION:smc00883;PROTEIN_CLASS:3.1.1.25
- D-Galactonate -> H2O + 2-Dehydro-3-deoxy-D-galactonate in the cytosol. D-Galactonate hydro-lyase (EC 4.2.1.6), encoded by smc00884. PROTEIN_ASSOCIATION:ilvD1;KEGG_RID:R03033;PROTEIN_CLASS:4.2.1.6
- ATP + 2-Dehydro-3-deoxy-D-galactonate <-> ADP + 2-Dehydro-3-deoxy-D-galactonate 6-phosphate in the cytosol. ATP:2-dehydro-3-deoxy-galactonokinase (EC 2.7.1.178, 2.7.1.58), encoded by smc00881. PROTEIN_ASSOCIATION:dgoK1;KEGG_RID:R03387;PROTEIN_CLASS:2.7.1.58
- H2O + Melibiose <-> D-Glucose + Galactose in the cytosol. Melibiose galactohydrolase (EC 3.2.1.22), encoded by smb21648. PROTEIN_ASSOCIATION:agaL1;PROTEIN_CLASS:3.2.1.22
- H2O + Melitose <-> Galactose + Sucrose in the cytosol. Raffinose galactohydrolase (EC 3.2.1.22), encoded by smb21648. PROTEIN_ASSOCIATION:agaL1;PROTEIN_CLASS:3.2.1.22
- H2O + Stachyose <-> Galactose + Melitose in the cytosol. Stachyose galactohydrolase (EC 3.2.1.22), encoded by smb21648. PROTEIN_ASSOCIATION:agaL1;PROTEIN_CLASS:3.2.1.22
- H2O + D-Galactosamine 6-phosphate -> NH3 + D-Tagatose 6-phosphate in the cytosol. Glucosamine-6-phosphate isomerse (EC 5.3.1.-), encoded by smb21218. PROTEIN_ASSOCIATION:Smb21218
- ATP + D-Tagatose -> ADP + D-Tagatose 6-phosphate in the cytosol. ATP:D-tagatose 6-phosphotransferase (EC 2.7.1.101), encoded by smb21374. PROTEIN_ASSOCIATION:Smb21374

Genes: smc00882, smb20853, smc00884, smc00881, smb20942, smc02252, sma0715, smc01324, smc04145, smc00430, smb20459, smb21060, smb21228, smc03963, smb21648, smb21643, smc00588, smc00880, smb21218, smb21374, smb21373, smc00883